Microcystis_aeruginosa_PCC_9808_net_KBase_model (jackmeersman/ComputationalBiologyResearch): Glycerophospholipid metabolism
Organism: Microcystis aeruginosa PCC 9808
5 reactions and 4 genes.
The model file names no subsystems; reactions are grouped by the subsystem or pathway that their identifiers have in BiGG, VMH, KEGG or MetaCyc, so a group may be only a fragment of its pathway.

- Aminoethanol -> NH3 + Acetaldehyde in the cytosol_0. ethanolamine ammonia lyase acetaldehyde forming (EC 4.3.1.7), encoded by kb|g.24955.CDS.1249.
- NADP + Glycerol-3-phosphate <-> NADPH + H+ + Glycerone-phosphate in the cytosol_0. sn-Glycerol-3-phosphate:NADP+ 2-oxidoreductase (EC 1.1.1.94), encoded by ((kb|g.24955.CDS.1535)) or ((kb|g.24955.CDS.1535)).
- NAD + Glycerol-3-phosphate <-> NADH + H+ + Glycerone-phosphate in the cytosol_0. sn-Glycerol-3-phosphate:NAD+ 2-oxidoreductase (EC 1.1.1.8, 1.1.1.94), encoded by ((kb|g.24955.CDS.1535)) or ((kb|g.24955.CDS.1535)).
- Sterol + Lecithin <-> 2-Lysolecithin + Steryl ester in the cytosol_0. Phosphatidylcholine:sterol O-acyltransferase (EC 2.3.1.43), encoded by kb|g.24955.CDS.3431.
- CTP + Phosphoethanolamine <-> PPi + CDPethanolamine in the cytosol_0. CTP:ethanolamine-phosphate cytidylyltransferase (EC 2.7.7.14), encoded by kb|g.24955.CDS.2540.

Genes: kb|g.24955.CDS.1249, kb|g.24955.CDS.1535, kb|g.24955.CDS.3431, kb|g.24955.CDS.2540